Gut microbiome atlas model msp_0244: Primary bile acid biosynthesis
Organism: [Ruminococcus] sp. CAG:60 / Blautia sp. 2789STDY5608836 (metagenomic species pangenome msp_0244)
8 reactions.
The model file names no subsystems; reactions are grouped by the subsystem or pathway that their identifiers have in BiGG, VMH, KEGG or MetaCyc, so a group may be only a fragment of its pathway.

1. Taurocholate amidohydrolase (rxn02015), EC 3.5.1.24
   H2O + Taurocholate <-> Taurine + Cholate  (cytosol)

2. chenodeoxycholoyltaurine amidohydrolase (rxn02796), EC 3.5.1.24, 3.5.1.74
   H2O + Taurochenodeoxycholate <-> Taurine + Chenodiol  (cytosol)

3. Glycochenodeoxycholate amidohydrolase (rxn02795), EC 3.5.1.24
   H2O + Glycochenodeoxycholate <-> Glycine + Chenodiol  (cytosol)

4. Glycocholate amidohydrolase (rxn04068), EC 3.5.1.24
   H2O + Glycocholate <-> Glycine + Cholate  (cytosol)

5. 3alpha,7alpha-Dihydroxy-5beta-cholestane:NAD+ oxidoreductase (rxn03292), EC 1.1.1.50, 1.1.1.53
   NADH + H+ + 7alpha-Hydroxy-5beta-cholestan-3-one -> NAD + 5beta-Cholestane-3alpha,7alpha-diol  (cytosol)

6. 3alpha,7alpha-Dihydroxy-5beta-cholestane:NADP+ oxidoreductase (rxn03293), EC 1.1.1.50, 1.1.1.53
   NADPH + H+ + 7alpha-Hydroxy-5beta-cholestan-3-one -> NADP + 5beta-Cholestane-3alpha,7alpha-diol  (cytosol)

7. 3alpha,7alpha,12alpha-Trihydroxy-5beta-cholestane:NAD+ (rxn03295), EC 1.1.1.50, 1.1.1.53
   NADH + H+ + 7alpha,12alpha-Dihydroxy-5beta-cholestan-3-one -> NAD + 3alpha,7alpha,12alpha-Trihydroxycoprostane  (cytosol)

8. 3alpha,7alpha,12alpha-Trihydroxy-5beta-cholestane:NADP+ (rxn03296), EC 1.1.1.50, 1.1.1.53
   NADPH + H+ + 7alpha,12alpha-Dihydroxy-5beta-cholestan-3-one -> NADP + 3alpha,7alpha,12alpha-Trihydroxycoprostane  (cytosol)